One subsystem of Path2Models BMID000000142082, a genome-scale metabolic model of Nocardia brasiliensis ATCC 700358: 11 reactions and 10 genes.
The model assigns no subsystems; reactions are grouped by the KEGG pathway of their KEGG reaction, so a group may be only a fragment of its pathway. Arrows are two-way because the pipeline did not curate directions.

reaction | equation | compartment | EC | gene rule | PMID
D-fructose-1,6-bisphosphate D-glyceraldehyde-3-phosphate-lyase (glycerone-phosphate-forming) | D-fructofuranose 1,6-bisphosphate(4-) ⇌ D-glyceraldehyde 3-phosphate + glycerone phosphate | intracellular | 4.1.2.13 | O3I_039385 or O3I_040160 | -
D-glyceraldehyde-3-phosphate aldose-ketose-isomerase | glycerone phosphate ⇌ D-glyceraldehyde 3-phosphate | intracellular | 5.3.1.1 | O3I_028050 | -
D-Fructose 1-phosphate D-glyceraldehyde-3-phosphate-lyase | D-glyceraldehyde + glycerone phosphate ⇌ D-fructofuranose 1-phosphate(2-) | intracellular | 4.1.2.13 | O3I_039385 or O3I_040160 | -
ATP:D-fructose-6-phosphate 1-phosphotransferase | H(+) + D-fructofuranose 1,6-bisphosphate(4-) + ADP ⇌ ATP + beta-D-fructofuranose 6-phosphate(2-) | intracellular | 2.7.1.11 | O3I_018015 or O3I_031965 or O3I_036235 | -
D-Fructose-1,6-bisphosphate 1-phosphohydrolase | H2O + D-fructofuranose 1,6-bisphosphate(4-) ⇌ beta-D-fructofuranose 6-phosphate(2-) + phosphate | intracellular | 3.1.3.11 | O3I_036235 or O3I_018015 or O3I_031965 | -
D-mannose-6-phosphate aldose-ketose-isomerase | beta-D-fructofuranose 6-phosphate(2-) ⇌ D-mannopyranose 6-phosphate(2-) | intracellular | 5.3.1.8 | O3I_035190 | -
diphosphate:D-fructose-6-phosphate 1-phosphotransferase | H(+) + D-fructofuranose 1,6-bisphosphate(4-) + phosphate ⇌ diphosphate(3-) + beta-D-fructofuranose 6-phosphate(2-) | intracellular | 2.7.1.90 | O3I_018015 or O3I_031965 or O3I_036235 | -
GTP:alpha-D-mannose-1-phosphate guanylyltransferase | H(+) + GTP + alpha-D-mannose 1-phosphate(2-) ⇌ diphosphate(3-) + GDP-alpha-D-mannose | intracellular | 2.7.7.13 | O3I_035260 | -
GDP:D-mannose-1-phosphate guanylyltransferase | H(+) + GDP-alpha-D-mannose + phosphate ⇌ H(+) + GDP(2-) + alpha-D-mannose 1-phosphate(2-) | intracellular | 2.7.7.22 | O3I_035260 | -
alpha-D-Glucose aldose-ketose-isomerase | alpha-D-glucose ⇌ beta-D-fructofuranose | intracellular | 5.3.1.5 | O3I_022565 | -
D-Mannitol:NAD+ 2-oxidoreductase | H(+) + NADH(2-) + beta-D-fructofuranose ⇌ D-mannitol + NAD(+) | intracellular | 1.1.1.11, 1.1.1.67 | O3I_013830 | -

Subsystem: Fructose and mannose metabolism